A KEGG organism pathway
Organism: Leifsonia sp. McL0608 (Prokaryotes > Bacteria > Actinomycetota > Leifsonia)
The steps and any description are KEGG's general ones. This genome's genes are matched to them by orthology.
Only part of this genome's gene assignments is listed here.

Reactions
  GTP => 2,5-Diamino-6-(5-phospho-D-ribosylamino)pyrimidin-4(3H)-one. GTP + 4 H2O <=> Formate + 2,5-Diamino-6-(5-phospho-D-ribosylamino)pyrimidin-4(3H)-one + 2 Orthophosphate (R00425, EC 3.5.4.25). Catalysed by 3,4-dihydroxy 2-butanone 4-phosphate synthase / GTP cyclohydrolase II: ribA (AAYO93_04220).
  D-Ribulose 5-phosphate => L-3,4-Dihydroxybutan-2-one 4-phosphate. D-Ribulose 5-phosphate <=> L-3,4-Dihydroxybutan-2-one 4-phosphate + Formate (R07281, EC 4.1.99.12). Catalysed by 3,4-dihydroxy 2-butanone 4-phosphate synthase / GTP cyclohydrolase II: ribA.

The pathway described above: Riboflavin metabolism - Leifsonia sp. McL0608
KEGG pathway leil00740
Class: Metabolism > Metabolism of cofactors and vitamins
